Nitrotoluene degradation in Helicobacter bizzozeronii (strain CIII-1)
Subsystem of Path2Models BMID000000141077, a genome-scale metabolic model of Helicobacter bizzozeronii (strain CIII-1). It holds 1 reaction and 4 genes.
The model assigns no subsystems; reactions are grouped by the KEGG pathway of their KEGG reaction, so a group may be only a fragment of its pathway. Arrows are two-way because the pipeline did not curate directions.

1. R08034, EC 1.12.7.2, 1.12.99.6, 1.2.7.1, 1.2.7.4, 1.2.99.2, 2.1.1.245
   2,4-Diamino-6-nitrotoluene <=> 2,4-Diamino-6-hydroxylaminotoluene  (intracellular)
   Genes: HBZC1_16240 or HBZC1_16250 or HBZC1_16260 or HBZC1_16270
   KEGG R08034

Genes: HBZC1_16240, HBZC1_16250, HBZC1_16260, HBZC1_16270